Organism: Homo sapiens
Category: Metabolite Pathway / Metabolic

Summary
A triglyceride (TG, triacylglycerol, TAG, or triacylglyceride) is an ester derived from glycerol and three fatty acids. Triglycerides are the main constituents of body fat in humans and other animals, as well as vegetable fat. They are also present in the blood to enable the bidirectional transference of adipose fat and blood glucose from the liver, and are a major component of human skin oils. (Wikipedia) De novo biosynthesis of triglycerides is also known as the phosphatidic acid pathway, and it is mainly associated with the liver and adipose tissue. All membrane-localized enzymes are coloured dark green in the image. First, dihydroxyacetone phosphate (or glycerone phosphate) from glycolysis is used by the cytosolic enzyme glycerol-3-phosphate dehydrogenase [NAD(+)] to synthesize sn-glycerol 3-phosphate. Second, the mitochondrial outer membrane enzyme glycerol-3-phosphate acyltransferase esterifies an acyl-group to the sn-1 position of sn-glycerol 3-phosphate to form 1-acyl-sn-glycerol 3-phosphate (lysophosphatidic acid or LPA). The next three steps are localized to the endoplasmic reticulum membrane. The enzyme 1-acyl-sn-glycerol-3-phosphate acyltransferase converts LPA into phosphatidic acid (1,2-diacyl-sn-glycerol 3-phosphate) by esterifying an acyl-group to the sn-2 position of the glycerol backbone. Next, magnesium-dependent phosphatidate phosphatase catalyzes the conversion of phosphatidic acid into diacylglycerol. Last, the enzyme diacylglycerol O-acyltransferase synthesizes triacylglycerol from diacylglycerol and a fatty acyl-CoA.

Proteins
Glycerol-3-phosphate acyltransferase 1, mitochondrial (GPAM, Q9HCL2); Glycerol-3-phosphate dehydrogenase [NAD(+)], cytoplasmic (GPD1, P21695); 1-acyl-sn-glycerol-3-phosphate acyltransferase alpha (AGPAT1, Q99943); Diacylglycerol O-acyltransferase 1 (DGAT1, O75907); Phosphatidate phosphatase LPIN1 (LPIN1, Q14693)

Metabolites
Coenzyme A; DG(i-22:0/i-19:0/0:0); Dihydroxyacetone phosphate; Glycerol 3-phosphate; Hydrogen Ion; Isodocosanoyl-CoA; Isononadecanoyl-CoA; LPA(i-22:0/0:0); NAD; NADH; Octanoyl-CoA; PA(i-22:0/i-19:0); Phosphate; TG(i-22:0/i-19:0/8:0); Water

Steps
1. NADH + Dihydroxyacetone phosphate + Hydrogen Ion => NAD + Glycerol 3-phosphate; enzyme: Glycerol-3-phosphate dehydrogenase [NAD(+)], cytoplasmic (GPD1)
2. Isodocosanoyl-CoA + Glycerol 3-phosphate => Coenzyme A + LPA(i-22:0/0:0); enzyme: Glycerol-3-phosphate acyltransferase 1, mitochondrial (GPAM)
3. LPA(i-22:0/0:0) + Isononadecanoyl-CoA => Coenzyme A + PA(i-22:0/i-19:0); enzyme: 1-acyl-sn-glycerol-3-phosphate acyltransferase alpha (AGPAT1)
4. PA(i-22:0/i-19:0) + Water => DG(i-22:0/i-19:0/0:0) + Phosphate; enzyme: Phosphatidate phosphatase LPIN1 (LPIN1)
5. DG(i-22:0/i-19:0/0:0) + Octanoyl-CoA => Coenzyme A + TG(i-22:0/i-19:0/8:0); enzyme: Diacylglycerol O-acyltransferase 1 (DGAT1)

Linked pathways
Glycolysis via Dihydroxyacetone phosphate

References
PMID 18238778, PMID 21873652, PMID 16214399, PMID 8944226, PMID 24549054, PMID 7772607, PMID 14702039, PMID 17974005

Pathway: De Novo Triacylglycerol Biosynthesis TG(i-22:0/i-19:0/8:0) (SMP0042316, PW043220)